Reactions with no subsystem in Vibrio cholerae O395 (part 3 of 4)
Subsystem of Vibrio_cholerae_O395_SEED_model (yw595/SEED), a genome-scale metabolic model of Vibrio cholerae O395. It holds 615 reactions and 325 genes.

reaction | equation | compartment | EC | gene rule | PMID
rxn08848: Lysophospholipase L2 (2-acylglycerophosphoglycerol, n-C16:0) | H2O + 2-Acyl-sn-glycero-3-phosphoglycerol hexadecanoyl <=> H+ + Palmitate + Glycerophosphoglycerol | cytosol | 3.1.1.5 | peg.2934 | -
rxn08849: Lysophospholipase L2 (2-acylglycerophosphoglycerol, n-C16:1) | H2O + 2-Acyl-sn-glycero-3-phosphoglycerol hexadec-9-enoyl <=> H+ + Glycerophosphoglycerol + hexadecenoate | cytosol | 3.1.1.5 | peg.2934 | -
rxn08847: Lysophospholipase L2 (2-acylglycerophosphoglycerol, n-C14:1) | H2O + 2-Acyl-sn-glycero-3-phosphoglycerol tetradec-7-enoyl <=> H+ + Glycerophosphoglycerol + tetradecenoate | cytosol | 3.1.1.5 | peg.2934 | -
rxn08812: Lysophospholipase L1 (2-acylglycerophosphoglycerol, n-C14:1) (periplasm) | H2O + 1-Acyl-sn-glycero-3-phosphoglycerol tetradec-7-enoyl <=> H+ + Glycerophosphoglycerol + tetradecenoate | cytosol | 3.1.1.5 | peg.2934 | -
rxn08811: Lysophospholipase L1 (2-acylglycerophosphoglycerol, n-C14:0) (periplasm) | H2O + 1-Acyl-sn-glycero-3-phosphoglycerol tetradecanoyl <=> H+ + Glycerophosphoglycerol + Myristic acid | cytosol | 3.1.1.5 | peg.2934 | -
rxn08815: Lysophospholipase L1 (2-acylglycerophosphoglycerol, n-C18:0) (periplasm) | H2O + 1-Acyl-sn-glycero-3-phosphoglycerol octadecanoyl <=> H+ + ocdca + Glycerophosphoglycerol | cytosol | 3.1.1.5 | peg.2934 | -
rxn10161: Octadecanoate transport via proton symport | H+ [extracellular] + ocdca [extracellular] <=> H+ [cytosol] + ocdca [cytosol] | several | - | (peg.1341) or (peg.1342) or (peg.329) | -
rxn09449: fatty-acid--CoA ligase (octadecanoate) | ATP + CoA + H+ + ocdca => PPi + AMP + strcoa | cytosol | 6.2.1.3 | (peg.119) or (peg.2225) or (peg.2531) or (peg.2659) or (peg.3133) | -
rxn08843: Lysophospholipase L2 (2-acylglycerophosphoethanolamine, n-C18:0) | H2O + 2-Acyl-sn-glycero-3-phosphoethanolamine (n-C18:0) <=> H+ + Glycerophosphoethanolamine + ocdca | cytosol | 3.1.1.5 | peg.2934 | -
rxn08804: Lysophospholipase L1 (2-acylglycerophosphoethanolamine, n-C14:0) (periplasm) | H2O + 1-Acyl-sn-glycero-3-phosphoethanolamine tetradecanoyl <=> H+ + Glycerophosphoethanolamine + Myristic acid | cytosol | 3.1.1.5 | peg.2934 | -
rxn08839: Lysophospholipase L2 (2-acylglycerophosphoethanolamine, n-C14:0) | H2O + 2-Acyl-sn-glycero-3-phosphoethanolamine tetradecanoyl <=> H+ + Glycerophosphoethanolamine + Myristic acid | cytosol | 3.1.1.5 | peg.2934 | -
rxn05736: fatty-acid--CoA ligase (tetradecanoate) | ATP + CoA + H+ + Myristic acid => PPi + AMP + Myristoyl-CoA | cytosol | 6.2.1.3 | (peg.119) or (peg.2225) or (peg.2531) or (peg.2659) or (peg.3133) | -
rxn08846: Lysophospholipase L2 (2-acylglycerophosphoglycerol, n-C14:0) | H2O + 2-Acyl-sn-glycero-3-phosphoglycerol tetradecanoyl <=> H+ + Glycerophosphoglycerol + Myristic acid | cytosol | 3.1.1.5 | peg.2934 | -
rxn08850: Lysophospholipase L2 (2-acylglycerophosphoglycerol, n-C18:0) | H2O + 2-Acyl-sn-glycero-3-phosphoglycerol octadecanoyl <=> H+ + ocdca + Glycerophosphoglycerol | cytosol | 3.1.1.5 | peg.2934 | -
rxn10163: Tetradecanoate transport via proton symport | H+ [extracellular] + Myristic acid [extracellular] <=> H+ [cytosol] + Myristic acid [cytosol] | several | - | (peg.1341) or (peg.1342) or (peg.329) | -
rxn09450: fatty-acid--CoA ligase (hexadecenoate), peroxisomal | ATP + CoA + H+ + hexadecenoate => PPi + AMP + Hexadecenoyl-CoA | cytosol | 6.2.1.3 | (peg.119) or (peg.2225) or (peg.2531) or (peg.2659) or (peg.3133) | -
rxn09448: fatty-acid--CoA ligase (octadecenoate) | ATP + CoA + H+ + octadecenoate => PPi + AMP + Octadecenoyl-CoA | cytosol | 6.2.1.3 | (peg.119) or (peg.2225) or (peg.2531) or (peg.2659) or (peg.3133) | -
rxn05360: 4-methyl-3-oxo-hexanoyl-ACP:NADP+ oxidoreductase | NADPH + H+ + 4-methyl-3-oxo-hexanoyl-ACP <=> NADP + 4-methyl-3-hydroxy-hexanoyl-ACP | cytosol | 1.1.1.0 | peg.2256 | -
rxn05361: 4-methyl-3-hydroxy-hexanoyl-ACP hydro-lyase | 4-methyl-3-hydroxy-hexanoyl-ACP <=> H2O + 4-methyl-trans-hex-2-enoyl-ACP | cytosol | 4.2.1.0 | peg.2454 | -
rxn05362: 4-methyl-trans-hex-2-enoyl-ACP:NADP+ oxidoreductase (A-specific) | NADPH + H+ + 4-methyl-trans-hex-2-enoyl-ACP => NADP + 4-methyl-hexanoyl-ACP | cytosol | 1.3.1.0 | GAPFILLING | -
rxn05363: 4-methyl-hexanoyl-ACP:malonyl-[acyl-carrier-protein] C-acyltransferase (decarboxylating) | H+ + Malonyl-acyl-carrierprotein- + 4-methyl-hexanoyl-ACP => CO2 + ACP + 6-methyl-3-oxo-octanoyl-ACP | cytosol | 2.3.1.0 | peg.2254 and peg.2258 | -
rxn05364: 6-methyl-3-oxo-octanoyl-ACP:NADP+ oxidoreductase | NADPH + H+ + 6-methyl-3-oxo-octanoyl-ACP <=> NADP + 6-methyl-3-hydroxy-octanoyl-ACP | cytosol | 1.1.1.0 | peg.2256 | -
rxn05365: 6-methyl-3-hydroxy-octanoyl-ACP hydro-lyase | 6-methyl-3-hydroxy-octanoyl-ACP <=> H2O + 6-methyl-trans-oct-2-enoyl-ACP | cytosol | 4.2.1.0 | peg.2454 | -
rxn05366: 6-methyl-trans-oct-2-enoyl-ACP:NADP+ oxidoreductase (A-specific) | NADPH + H+ + 6-methyl-trans-oct-2-enoyl-ACP => NADP + 6-methyl-octanoyl-ACP | cytosol | 1.3.1.0 | GAPFILLING | -
rxn05367: 6-methyl-octanoyl-ACP:malonyl-[acyl-carrier-protein] C-acyltransferase (decarboxylating) | H+ + Malonyl-acyl-carrierprotein- + 6-methyl-octanoyl-ACP => CO2 + ACP + 8-methyl-3-oxo-decanoyl-ACP | cytosol | 2.3.1.0 | peg.2254 and peg.2258 | -
rxn05368: 8-methyl-3-oxo-decanoyl-ACP:NADP+ oxidoreductase | NADPH + H+ + 8-methyl-3-oxo-decanoyl-ACP <=> NADP + 8-methyl-3-hydroxy-decanoyl-ACP | cytosol | 1.1.1.0 | peg.2256 | -
rxn05369: 8-methyl-3-hydroxy-decanoyl-ACP hydro-lyase | 8-methyl-3-hydroxy-decanoyl-ACP <=> H2O + 8-methyl-trans-dec-2-enoyl-ACP | cytosol | 4.2.1.0 | peg.2454 | -
rxn05370: 8-methyl-trans-dec-2-enoyl-ACP:NADP+ oxidoreductase (A-specific) | NADPH + H+ + 8-methyl-trans-dec-2-enoyl-ACP => NADP + 8-methyl-decanoyl-ACP | cytosol | 1.3.1.0 | GAPFILLING | -
rxn05371: 8-methyl-decanoyl-ACP:malonyl-[acyl-carrier-protein] C-acyltransferase (decarboxylating) | H+ + Malonyl-acyl-carrierprotein- + 8-methyl-decanoyl-ACP => CO2 + ACP + 10-methyl-3-oxo-dodecanoyl-ACP | cytosol | 2.3.1.0 | peg.2254 and peg.2258 | -
rxn05372: 10-methyl-3-oxo-dodecanoyl-ACP:NADP+ oxidoreductase | NADPH + H+ + 10-methyl-3-oxo-dodecanoyl-ACP <=> NADP + 10-methyl-3-hydroxy-dodecanoyl-ACP | cytosol | 1.1.1.0 | peg.2256 | -
rxn05373: 10-methyl-3-hydroxy-dodecanoyl-ACP hydro-lyase | 10-methyl-3-hydroxy-dodecanoyl-ACP <=> H2O + 10-methyl-trans-dodec-2-enoyl-ACP | cytosol | 4.2.1.0 | peg.2454 | -
rxn05436: 10-methyl-trans-dodec-2-enoyl-ACP:NAD+ oxidoreductase (A-specific) | NADH + H+ + 10-methyl-trans-dodec-2-enoyl-ACP => NAD + 10-methyl-dodecanoyl-ACP | cytosol | 1.3.1.0 | GAPFILLING | -
rxn05375: 10-methyl-dodecanoyl-ACP:malonyl-[acyl-carrier-protein] C-acyltransferase (decarboxylating) | H+ + Malonyl-acyl-carrierprotein- + 10-methyl-dodecanoyl-ACP => CO2 + ACP + 12-methyl-3-oxo-tetra-decanoyl-ACP | cytosol | 2.3.1.0 | peg.2254 and peg.2258 | -
rxn05376: 12-methyl-3-oxo-tetra-decanoyl-ACP:NADP+ oxidoreductase | NADPH + H+ + 12-methyl-3-oxo-tetra-decanoyl-ACP <=> NADP + 12-methyl-3-hydroxy-tetra-decanoyl-ACP | cytosol | 1.1.1.0 | peg.2256 | -
rxn05377: 12-methyl-3-hydroxy-tetra-decanoyl-ACP hydro-lyase | 12-methyl-3-hydroxy-tetra-decanoyl-ACP <=> H2O + 12-methyl-trans-tetra-dec-2-enoyl-ACP | cytosol | 4.2.1.0 | peg.2454 | -
rxn05378: 12-methyl-trans-tetra-dec-2-enoyl-ACP:NADP+ oxidoreductase (A-specific) | NADPH + H+ + 12-methyl-trans-tetra-dec-2-enoyl-ACP => NADP + 12-methyl-tetra-decanoyl-ACP | cytosol | 1.3.1.0 | GAPFILLING | -
rxn05379: 12-methyl-tetra-decanoyl-ACP:malonyl-[acyl-carrier-protein] C-acyltransferase (decarboxylating) | H+ + Malonyl-acyl-carrierprotein- + 12-methyl-tetra-decanoyl-ACP => CO2 + ACP + 14-methyl-3-oxo-hexa-decanoyl-ACP | cytosol | 2.3.1.0 | peg.2254 and peg.2258 | -
rxn05380: 14-methyl-3-oxo-hexa-decanoyl-ACP:NADP+ oxidoreductase | NADPH + H+ + 14-methyl-3-oxo-hexa-decanoyl-ACP <=> NADP + 14-methyl-3-hydroxy-hexa-decanoyl-ACP | cytosol | 1.1.1.0 | peg.2256 | -
rxn05381: 14-methyl-3-hydroxy-hexa-decanoyl-ACP hydro-lyase | 14-methyl-3-hydroxy-hexa-decanoyl-ACP <=> H2O + 14-methyl-trans-hexa-dec-2-enoyl-ACP | cytosol | 4.2.1.0 | peg.2454 | -
rxn05438: 14-methyl-trans-hexa-dec-2-enoyl-ACP:NAD+ oxidoreductase (A-specific) | NADH + H+ + 14-methyl-trans-hexa-dec-2-enoyl-ACP => NAD + 14-methyl-hexa-decanoyl-ACP | cytosol | 1.3.1.0 | GAPFILLING | -
rxn10211: palmitoyl-1-acylglycerol-3-phosphate O-acyltransferase | Palmitoyl-CoA + 1-hexadecanoyl-sn-glycerol 3-phosphate => CoA + 1,2-dihexadecanoyl-sn-glycerol 3-phosphate | cytosol | 2.3.1.51 | (peg.2185) or (peg.2209) or (peg.2682) | -
rxn08297: diacylglycerol kinase (n-C16:0) | ATP + 1,2-Diacyl-sn-glycerol dihexadecanoyl <=> ADP + 1,2-dihexadecanoyl-sn-glycerol 3-phosphate | cytosol | 2.7.1.107 | peg.571 | -
rxn08309: CDP-diacylglycerol synthetase (n-C16:0) | CTP + 1,2-dihexadecanoyl-sn-glycerol 3-phosphate <=> PPi + CDP-1,2-dihexadecanoylglycerol | cytosol | 2.7.7.41 | (peg.2184) or (peg.2460) | -
rxn09208: Phosphatidylserine syntase (n-C16:0) | L-Serine + CDP-1,2-dihexadecanoylglycerol => CMP + H+ + phosphatidylserine dihexadecanoyl | cytosol | 2.7.8.8 | peg.3196 | -
rxn09200: Phosphatidylserine decarboxylase (n-C16:0) | 2 H+ + phosphatidylserine dihexadecanoyl <=> CO2 + phosphatidylethanolamine dihexadecanoyl | cytosol | 4.1.1.65 | peg.3219 | -
rxn08086: 1-hexadecanoyl-sn-glycerol 3-phosphate O-acyltransferase (n-C16:0) | Palmitoyl-ACP + 1-hexadecanoyl-sn-glycerol 3-phosphate => ACP + 1,2-dihexadecanoyl-sn-glycerol 3-phosphate | cytosol | 2.3.1.51 | (peg.2185) or (peg.2209) or (peg.2682) | -
rxn08084: 1-tetradecanoyl-sn-glycerol 3-phosphate O-acyltransferase (n-C14:0) | Myristoyl-ACP + 1-tetradecanoyl-sn-glycerol 3-phosphate => ACP + 1,2-ditetradecanoyl-sn-glycerol 3-phosphate | cytosol | 2.3.1.51 | (peg.2185) or (peg.2209) or (peg.2682) | -
rxn05385: 5-methyl-3-oxo-hexanoyl-ACP:NADP+ oxidoreductase | NADPH + H+ + 5-methyl-3-oxo-hexanoyl-ACP <=> NADP + 5-methyl-3-hydroxy-hexanoyl-ACP | cytosol | 1.1.1.0 | peg.2256 | -
rxn05386: 5-methyl-3-hydroxy-hexanoyl-ACP hydro-lyase | 5-methyl-3-hydroxy-hexanoyl-ACP <=> H2O + 5-methyl-trans-hex-2-enoyl-ACP | cytosol | 4.2.1.0 | peg.2454 | -
rxn05439: 5-methyl-trans-hex-2-enoyl-ACP:NAD+ oxidoreductase (A-specific) | NADH + H+ + 5-methyl-trans-hex-2-enoyl-ACP => NAD + 5-methyl-hexanoyl-ACP | cytosol | 1.3.1.0 | GAPFILLING | -
rxn05388: 5-methyl-hexanoyl-ACP:malonyl-[acyl-carrier-protein] C-acyltransferase (decarboxylating) | H+ + Malonyl-acyl-carrierprotein- + 5-methyl-hexanoyl-ACP => CO2 + ACP + 7-methyl-3-oxo-octanoyl-ACP | cytosol | 2.3.1.0 | peg.2254 and peg.2258 | -
rxn05389: 7-methyl-3-oxo-octanoyl-ACP:NADP+ oxidoreductase | NADPH + H+ + 7-methyl-3-oxo-octanoyl-ACP <=> NADP + 7-methyl-3-hydroxy-octanoyl-ACP | cytosol | 1.1.1.0 | peg.2256 | -
rxn05390: 7-methyl-3-hydroxy-octanoyl-ACP hydro-lyase | 7-methyl-3-hydroxy-octanoyl-ACP <=> H2O + 7-methyl-trans-oct-2-enoyl-ACP | cytosol | 4.2.1.0 | peg.2454 | -
rxn05391: 7-methyl-trans-oct-2-enoyl-ACP:NADP+ oxidoreductase (A-specific) | NADPH + H+ + 7-methyl-trans-oct-2-enoyl-ACP => NADP + 7-methyl-octanoyl-ACP | cytosol | 1.3.1.0 | GAPFILLING | -
rxn05392: 7-methyl-octanoyl-ACP:malonyl-[acyl-carrier-protein] C-acyltransferase (decarboxylating) | H+ + Malonyl-acyl-carrierprotein- + 7-methyl-octanoyl-ACP => CO2 + ACP + 9-methyl-3-oxo-decanoyl-ACP | cytosol | 2.3.1.0 | peg.2254 and peg.2258 | -
rxn05393: 9-methyl-3-oxo-decanoyl-ACP:NADP+ oxidoreductase | NADPH + H+ + 9-methyl-3-oxo-decanoyl-ACP <=> NADP + 9-methyl-3-hydroxy-decanoyl-ACP | cytosol | 1.1.1.0 | peg.2256 | -
rxn05394: 9-methyl-3-hydroxy-decanoyl-ACP hydro-lyase | 9-methyl-3-hydroxy-decanoyl-ACP <=> H2O + 9-methyl-trans-dec-2-enoyl-ACP | cytosol | 4.2.1.0 | peg.2454 | -
rxn05395: 9-methyl-trans-dec-2-enoyl-ACP:NADP+ oxidoreductase (A-specific) | NADPH + H+ + 9-methyl-trans-dec-2-enoyl-ACP => NADP + 9-methyl-decanoyl-ACP | cytosol | 1.3.1.0 | GAPFILLING | -
rxn05396: 9-methyl-decanoyl-ACP:malonyl-[acyl-carrier-protein] C-acyltransferase (decarboxylating) | H+ + Malonyl-acyl-carrierprotein- + 9-methyl-decanoyl-ACP => CO2 + ACP + 11-methyl-3-oxo-dodecanoyl-ACP | cytosol | 2.3.1.0 | peg.2254 and peg.2258 | -
rxn05397: 11-methyl-3-oxo-dodecanoyl-ACP:NADP+ oxidoreductase | NADPH + H+ + 11-methyl-3-oxo-dodecanoyl-ACP <=> NADP + 11-methyl-3-hydroxy-dodecanoyl-ACP | cytosol | 1.1.1.0 | peg.2256 | -
rxn05398: 11-methyl-3-hydroxy-dodecanoyl-ACP hydro-lyase | 11-methyl-3-hydroxy-dodecanoyl-ACP <=> H2O + 11-methyl-trans-dodec-2-enoyl-ACP | cytosol | 4.2.1.0 | peg.2454 | -
rxn05442: 11-methyl-trans-dodec-2-enoyl-ACP:NAD+ oxidoreductase (A-specific) | NADH + H+ + 11-methyl-trans-dodec-2-enoyl-ACP => NAD + 11-methyl-dodecanoyl-ACP | cytosol | 1.3.1.0 | GAPFILLING | -
rxn05400: 11-methyl-dodecanoyl-ACP:malonyl-[acyl-carrier-protein] C-acyltransferase (decarboxylating) | H+ + Malonyl-acyl-carrierprotein- + 11-methyl-dodecanoyl-ACP => CO2 + ACP + 13-methyl-3-oxo-tetra-decanoyl-ACP | cytosol | 2.3.1.0 | peg.2254 and peg.2258 | -
rxn05401: 13-methyl-3-oxo-tetra-decanoyl-ACP:NADP+ oxidoreductase | NADPH + H+ + 13-methyl-3-oxo-tetra-decanoyl-ACP <=> NADP + 13-methyl-3-hydroxy-tetra-decanoyl-ACP | cytosol | 1.1.1.0 | peg.2256 | -
rxn05402: 13-methyl-3-hydroxy-tetra-decanoyl-ACP hydro-lyase | 13-methyl-3-hydroxy-tetra-decanoyl-ACP <=> H2O + 13-methyl-trans-tetra-dec-2-enoyl-ACP | cytosol | 4.2.1.0 | peg.2454 | -
rxn05403: 13-methyl-trans-tetra-dec-2-enoyl-ACP:NADP+ oxidoreductase (A-specific) | NADPH + H+ + 13-methyl-trans-tetra-dec-2-enoyl-ACP => NADP + 13-methyl-tetra-decanoyl-ACP | cytosol | 1.3.1.0 | GAPFILLING | -
rxn05404: 13-methyl-tetra-decanoyl-ACP:malonyl-[acyl-carrier-protein] C-acyltransferase (decarboxylating) | H+ + Malonyl-acyl-carrierprotein- + 13-methyl-tetra-decanoyl-ACP => CO2 + ACP + 15-methyl-3-oxo-hexa-decanoyl-ACP | cytosol | 2.3.1.0 | peg.2254 and peg.2258 | -
rxn05405: 15-methyl-3-oxo-hexa-decanoyl-ACP:NADP+ oxidoreductase | NADPH + H+ + 15-methyl-3-oxo-hexa-decanoyl-ACP <=> NADP + 15-methyl-3-hydroxy-hexa-decanoyl-ACP | cytosol | 1.1.1.0 | peg.2256 | -
rxn05406: 15-methyl-3-hydroxy-hexa-decanoyl-ACP hydro-lyase | 15-methyl-3-hydroxy-hexa-decanoyl-ACP <=> H2O + 15-methyl-trans-hexa-dec-2-enoyl-ACP | cytosol | 4.2.1.0 | peg.2454 | -
rxn05407: 15-methyl-trans-hexa-dec-2-enoyl-ACP:NADP+ oxidoreductase (A-specific) | NADPH + H+ + 15-methyl-trans-hexa-dec-2-enoyl-ACP => NADP + 15-methyl-hexa-decanoyl-ACP | cytosol | 1.3.1.0 | GAPFILLING | -
rxn05410: 4-methyl-3-oxo-pentanoyl-ACP:NADP+ oxidoreductase | NADPH + H+ + 4-methyl-3-oxo-pentanoyl-ACP <=> NADP + 4-methyl-3-hydroxy-pentanoyl-ACP | cytosol | 1.1.1.0 | peg.2256 | -
rxn05411: 4-methyl-3-hydroxy-pentanoyl-ACP hydro-lyase | 4-methyl-3-hydroxy-pentanoyl-ACP <=> H2O + 4-methyl-trans-pent-2-enoyl-ACP | cytosol | 4.2.1.0 | peg.2454 | -
rxn05252: FACOAL170(ISO) | ATP + CoA + H+ + fa11 => PPi + AMP + fa11coa | cytosol | 6.2.1.3 | (peg.119) or (peg.2225) or (peg.2531) or (peg.2659) or (peg.3133) | -
rxn05466: Ammonia transport via diffusion | NH3 [extracellular] <=> NH3 [cytosol] | several | - | peg.982 | -
rxn05536: Dipeptide transport via ABC system (met-ala) | H2O [cytosol] + ATP [cytosol] + met-L-ala-L [extracellular] => ADP [cytosol] + Phosphate [cytosol] + H+ [cytosol] + met-L-ala-L [cytosol] | several | 3.A.1.5.- | (peg.127) or (peg.129) or (peg.1382 and peg.1383 and peg.1384 and peg.1385 and peg.1386) or (peg.462) | -
rxn05544: Dipeptide transport via ABC system (ala-leu) | H2O [cytosol] + ATP [cytosol] + Ala-Leu [extracellular] => ADP [cytosol] + Phosphate [cytosol] + H+ [cytosol] + Ala-Leu [cytosol] | several | 3.6.3.23, 3.A.1.5.- | (peg.127) or (peg.129) or (peg.1382 and peg.1383 and peg.1384 and peg.1385 and peg.1386) or (peg.462) | -
rxn05549: Deoxyribose transport via ABC system | H2O [cytosol] + ATP [cytosol] + Thyminose [extracellular] => ADP [cytosol] + Phosphate [cytosol] + H+ [cytosol] + Thyminose [cytosol] | several | 3.6.3.17 | peg.10 and peg.11 and peg.8 and peg.9 | -
rxn05616: magnesium transport in/out via permease (no H+) | Mg_Mg [extracellular] => Mg_Mg [cytosol] | several | 1.A.35.-.- | (peg.1957) or (peg.2699) | -
rxn02186: 2,3-Dihydroxy-3-methylbutanoate:NADP+ oxidoreductase (isomerizing) | NADPH + H+ + ALCTT <=> NADP + 2,3-Dihydroxy-isovalerate | cytosol | 1.1.1.86 | peg.3065 | -
rxn12848: Gly-Cys ABC transporters | H2O [cytosol] + ATP [cytosol] + Gly-Cys [extracellular] => ADP [cytosol] + Phosphate [cytosol] + Gly-Cys [cytosol] | several | 3.A.1.5.- | (peg.127) or (peg.129) or (peg.1382 and peg.1383 and peg.1384 and peg.1385 and peg.1386) or (peg.462) | -
rxn10125: NAD(P) transhydrogenase | NADH [cytosol] + NADP [cytosol] + 2 H+ [extracellular] <=> NAD [cytosol] + NADPH [cytosol] + 2 H+ [cytosol] | several | 1.6.1.1 | (peg.2921) or (peg.431 and peg.432) | -
rxn05614: L-methionine R-oxide transport via ABC system | H2O [cytosol] + ATP [cytosol] + L-methionine R-oxide [extracellular] => ADP [cytosol] + Phosphate [cytosol] + H+ [cytosol] + L-methionine R-oxide [cytosol] | several | - | peg.1226 and peg.1227 and peg.1228 | -
rxn09692: choline transport via proton symport | H+ [extracellular] + Choline [extracellular] => H+ [cytosol] + Choline [cytosol] | several | - | peg.1637 | -
rxn05201: Hypoxanthine ion-coupled transport | H+ [extracellular] + HYXN [extracellular] <=> H+ [cytosol] + HYXN [cytosol] | several | - | peg.2480 | -
rxn07584: ATP:lipoate adenylyltransferase | ATP + H+ + Lipoate <=> PPi + Lipoyl-AMP | cytosol | 2.7.7.63 | peg.1731 | -
rxn03483: 2',3'-Cyclic GMP 3'-nucleotidohydrolase | H2O + 2',3'-Cyclic GMP => Gp | cytosol | 3.1.4.16 | (peg.2596) or (peg.2723) | -
rxn10148: Lysine/Cadaverine antiporter | L-Lysine [extracellular] + H+ [extracellular] + Cadaverine [cytosol] <=> L-Lysine [cytosol] + H+ [cytosol] + Cadaverine [extracellular] | several | - | peg.3154 | -
rxn05229: NCAIR synthetase and NCAIR mutase | ATP + H2CO3 + AIR => ADP + Phosphate + H+ + 5'-Phosphoribosyl-4-carboxy-5-aminoimidazole | cytosol | - | peg.3000 and peg.3001 | -
rxn10042: ATP synthase (four protons for one ATP) | ADP [cytosol] + Phosphate [cytosol] + 4 H+ [extracellular] <=> H2O [cytosol] + ATP [cytosol] + 3 H+ [cytosol] | several | 3.6.3.14, 7.1.2.2 | peg.3047 and peg.3048 and peg.3049 and peg.3050 and peg.3051 and peg.3052 and peg.3053 and peg.3054 and peg.3055 | -
rxn01343: ATP:Sedoheptulose 7-phosphate 1-phosphotransferase | ATP + Sedoheptulose7-phosphate <=> ADP + Sedoheptulose 1,7-bisphosphate | cytosol | 2.7.1.11 | peg.2837 | -
rxn03852: UDP-N-acetyl-D-mannosamine:N-acetyl-beta-D- | UDP-N-acetyl-D-mannosamine + Undecaprenyl diphospho N-acetyl-glucosamine <=> UDP + N-Acetyl-beta-D-mannosaminyl-1,4-N-acetyl-D- glucosaminyldiphosphoundecaprenol | cytosol | 2.4.1.187 | peg.1243 | -
rxn05187: Vitamin ABC transport | H2O [cytosol] + ATP [cytosol] + Vitamin B12 [extracellular] => ADP [cytosol] + Phosphate [cytosol] + H+ [cytosol] + Vitamin B12 [cytosol] | several | - | peg.1604 and peg.1605 and peg.2564 | -
rxn02853: Imidazole acetaldehyde:NAD+ oxidoreductase | H2O + NAD + Imidazole acetaldehyde <=> NADH + 2 H+ + 4-Imidazoleacetate | cytosol | 1.2.1.3 | (peg.1161) or (peg.158) or (peg.2081) | -
rxn05307: SERt2 | L-Serine [extracellular] + H+ [extracellular] <=> L-Serine [cytosol] + H+ [cytosol] | several | 2.A.42.-.- | (peg.1657) or (peg.1959) | -
rxn03991: nitric oxide, NADPH2:oxygen oxidoreductase | NADPH + 2 O2 + 2 NO <=> NADP + H+ + 2 Nitrate | cytosol | 1.14.12.17 | peg.831 | -
rxn03990: nitric oxide, NAD(P)H2:oxygen oxidoreductase | NADH + 2 O2 + 2 NO <=> NAD + H+ + 2 Nitrate | cytosol | 1.14.12.17 | peg.831 | -
rxn05316: INSt2r | H+ [extracellular] + Inosine [extracellular] <=> H+ [cytosol] + Inosine [cytosol] | several | - | (peg.2198 and peg.836) or (peg.2541 and peg.836) | -
rxn05145: Orthophosphate-ABC transport | H2O [cytosol] + ATP [cytosol] + Phosphate [extracellular] <=> ADP [cytosol] + 2 Phosphate [cytosol] + H+ [cytosol] | several | 3.6.3.27, 3.A.1.7.-, 7.3.2.1 | (peg.1084 and peg.1086 and peg.1085) or (peg.1084 and peg.56 and peg.57 and peg.1085) | -
rxn05460: 3-Oxooctodecanoyl-ACP:malonyl-[acyl-carrier-protein] C-acyltransferase (decarboxylating) | H+ + hexadecanoyl-acp + Malonyl-acyl-carrierprotein- => CO2 + ACP + 3-Oxooctodecanoyl-ACP | cytosol | 2.3.1.0 | peg.2254 and peg.2258 | -
rxn05461: 3-Hydroxyoctodecanoyl-ACP:NADP+ oxidoreductase | NADPH + H+ + 3-Oxooctodecanoyl-ACP <=> NADP + 3-Hydroxyoctodecanoyl-ACP | cytosol | 1.1.1.0 | peg.2256 | -
rxn05462: trans-Octodec-2-enoyl-ACP hydro-lyase | 3-Hydroxyoctodecanoyl-ACP <=> H2O + trans-Octodec-2-enoyl-ACP | cytosol | 4.2.1.0 | peg.2454 | -
rxn05464: trans-Octodec-2-enoyl-ACP:NAD+ oxidoreductase (A-specific) | NADH + H+ + trans-Octodec-2-enoyl-ACP => NAD + Octodecanoyl-ACP | cytosol | 1.3.1.0 | GAPFILLING | -
rxn05555: iron (II) transport via ABC system | H2O [cytosol] + ATP [cytosol] + Fe2+ [extracellular] => ADP [cytosol] + Phosphate [cytosol] + H+ [cytosol] + Fe2+ [cytosol] | several | - | peg.2308 | -
rxn00056: Fe(II):oxygen oxidoreductase | O2 + 4 H+ + 4 Fe2+ <=> 2 H2O + 4 fe3 | cytosol | 1.16.3.1 | peg.2931 | -
rxn03241: (S)-3-Hydroxytetradecanoyl-CoA hydro-lyase | (S)-3-Hydroxytetradecanoyl-CoA <=> H2O + (2E)-Tetradecenoyl-CoA | cytosol | 4.2.1.17 | (peg.1345) or (peg.3060) | -
rxn10014: acyl-CoA dehydrogenase (tetradecanoyl-CoA) | NADH + H+ + (2E)-Tetradecenoyl-CoA => NAD + Myristoyl-CoA | cytosol | 1.3.99.3 | (peg.2029) or (peg.2437) | -
rxn00212: UDPglucose pyrophosphohydrolase | H2O + UDP-glucose => Glucose-1-phosphate + UMP | cytosol | 3.6.1.8 | peg.2386 | -
rxn05740: cpd00155 phosphorylase | Phosphate + H+ + Glycogen <=> Glucose-1-phosphate + glycogen(n-1) | cytosol | - | peg.104 | -
rxn01675: dTTP:alpha-D-glucose-1-phosphate thymidylyltransferase | Glucose-1-phosphate + TTP <=> PPi + dTDPglucose | cytosol | 2.7.7.33 | GAPFILLING | -
rxn01997: dTDPglucose 4,6-hydro-lyase | dTDPglucose => H2O + dTDP-4-oxo-6-deoxy-D-glucose | cytosol | 4.2.1.46 | INITIALGAPFILLING | -
rxn02000: dTDP-4-dehydro-6-deoxy-D-glucose 3,5-epimerase | dTDP-4-oxo-6-deoxy-D-glucose <=> dTDP-4-oxo-L-rhamnose | cytosol | 5.1.3.13 | INITIALGAPFILLING | -
rxn02003: dTDP-6-deoxy-L-mannose:NADP+ 4-oxidoreductase | NADP + dTDP-rhamnose <=> NADPH + H+ + dTDP-4-oxo-L-rhamnose | cytosol | 1.1.1.133 | INITIALGAPFILLING | -
rxn08615: glycogen synthase (ADPGlc) | ADPglucose + glycogen(n-1) <=> ADP + Glycogen | cytosol | 2.4.1.21 | peg.2020 | -
rxn05413: 4-methyl-pentanoyl-ACP:malonyl-[acyl-carrier-protein] C-acyltransferase (decarboxylating) | H+ + Malonyl-acyl-carrierprotein- + 4-methyl-pentanoyl-ACP => CO2 + ACP + 6-methyl-3-oxo-heptanoyl-ACP | cytosol | 2.3.1.0 | peg.2254 and peg.2258 | -
rxn05414: 6-methyl-3-oxo-heptanoyl-ACP:NADP+ oxidoreductase | NADPH + H+ + 6-methyl-3-oxo-heptanoyl-ACP <=> NADP + 6-methyl-3-hydroxy-heptanoyl-ACP | cytosol | 1.1.1.0 | peg.2256 | -
rxn05415: 6-methyl-3-hydroxy-heptanoyl-ACP hydro-lyase | 6-methyl-3-hydroxy-heptanoyl-ACP <=> H2O + 6-methyl-trans-hept-2-enoyl-ACP | cytosol | 4.2.1.0 | peg.2454 | -
rxn05579: betaine (glycine betaine) transport in/out via proton symport | H+ [extracellular] + BET [extracellular] <=> H+ [cytosol] + BET [cytosol] | several | 2.A.1.6.- | peg.1637 | -
rxn12851: Gly-Try ABC transporters | H2O [cytosol] + ATP [cytosol] + Gly-Tyr [extracellular] => ADP [cytosol] + Phosphate [cytosol] + Gly-Tyr [cytosol] | several | 3.A.1.5.- | (peg.127) or (peg.129) or (peg.1382 and peg.1383 and peg.1384 and peg.1385 and peg.1386) or (peg.462) | -
rxn05153: Sulfate-ABC transport | H2O [cytosol] + ATP [cytosol] + Sulfate [extracellular] => ADP [cytosol] + Phosphate [cytosol] + Sulfate [cytosol] + H+ [cytosol] | several | 3.6.3.25 | (peg.1278) or (peg.924 and peg.925 and peg.926 and peg.927) | -
rxn05651: sulfate transport in via proton symport | Sulfate [extracellular] + H+ [extracellular] <=> Sulfate [cytosol] + H+ [cytosol] | several | 2.A.53.-.- | (peg.2266) or (peg.53) | -
rxn09240: Sulfate adenyltransferase | H2O + ATP + GTP + Sulfate <=> Phosphate + PPi + GDP + APS | cytosol | 2.7.7.4 | peg.2720 and peg.2721 | -
rxn05198: Cytidine ion-coupled transport | H+ [extracellular] + Cytidine [extracellular] <=> H+ [cytosol] + Cytidine [cytosol] | several | - | (peg.2198 and peg.836) or (peg.2541 and peg.836) | -
rxn00369: GTP:cytidine 5'-phosphotransferase | GTP + Cytidine <=> GDP + CMP | cytosol | 2.7.1.48 | peg.1337 | -
rxn00368: UTP:cytidine 5'-phosphotransferase | UTP + Cytidine <=> UDP + CMP | cytosol | 2.7.1.48 | peg.1337 | -
rxn00365: ATP:cytidine 5'-phosphotransferase | ATP + Cytidine <=> ADP + CMP | cytosol | 2.7.1.48 | peg.1337 | -
rxn05247: FACOAL140(ISO) | ATP + CoA + H+ + fa1 => PPi + AMP + fa1coa | cytosol | 6.2.1.3 | (peg.119) or (peg.2225) or (peg.2531) or (peg.2659) or (peg.3133) | -
rxn10133: 3-phenylpropionate transport via proton symport, reversible | H+ [extracellular] + Phenylpropanoate [extracellular] <=> H+ [cytosol] + Phenylpropanoate [cytosol] | several | - | peg.3185 | -
rxn09688: deoxyguanosine transport in via proton symport | H+ [extracellular] + Deoxyguanosine [extracellular] <=> H+ [cytosol] + Deoxyguanosine [cytosol] | several | - | (peg.2198 and peg.836) or (peg.2541 and peg.836) | -
rxn08975: NADH dehydrogenase (ubiquinone-8 ) | NADH + H+ + Ubiquinone-8 => NAD + Ubiquinol-8 | cytosol | 1.6.5.2, 1.6.5.3, 1.6.5.9 | (peg.1891) or (peg.2145) | -
rxn05534: Dipeptide transport via ABC system (gly-glu) | H2O [cytosol] + ATP [cytosol] + gly-glu-L [extracellular] => ADP [cytosol] + Phosphate [cytosol] + H+ [cytosol] + gly-glu-L [cytosol] | several | - | (peg.127) or (peg.129) or (peg.1382 and peg.1383 and peg.1384 and peg.1385 and peg.1386) or (peg.462) | -
rxn05175: Spermidine-ABC transport | H2O [cytosol] + ATP [cytosol] + Spermidine [extracellular] => ADP [cytosol] + Phosphate [cytosol] + H+ [cytosol] + Spermidine [cytosol] | several | 3.6.3.31 | (peg.116) or (peg.1762 and peg.1763 and peg.1764 and peg.1765 and peg.1766) | -
rxn05559: formate transport in via proton symport | Formate [extracellular] + H+ [extracellular] <=> Formate [cytosol] + H+ [cytosol] | several | - | (peg.1992) or (peg.412) | -
rxn00371: Formate:NAD+ oxidoreductase | NAD + Formate => NADH + CO2 | cytosol | 1.2.1.2 | peg.1838 | -
rxn00002: Urea-1-carboxylate amidohydrolase | H2O + 3 H+ + Allophanate => 2 CO2 + 2 NH3 | cytosol | 3.5.1.54 | peg.622 and peg.623 | -
rxn05619: molybdate transport via ABC system | H2O [cytosol] + ATP [cytosol] + Molybdate [extracellular] => ADP [cytosol] + Phosphate [cytosol] + H+ [cytosol] + Molybdate [cytosol] | several | 3.6.3.29, 3.A.1.8.- | peg.579 and peg.580 and peg.581 | -
rxn03239: (S)-3-Hydroxyhexadecanoyl-CoA:NAD+ oxidoreductase | NAD + (S)-3-Hydroxyhexadecanoyl-CoA <=> NADH + H+ + 3-Oxopalmitoyl-CoA | cytosol | 1.1.1.35 | (peg.1345) or (peg.3060) | -
rxn05150: Zinc-ABC transport | H2O [cytosol] + ATP [cytosol] + Zn2+ [extracellular] => ADP [cytosol] + Phosphate [cytosol] + Zn2+ [cytosol] + H+ [cytosol] | several | 3.A.1.15.-, 7.2.2.s | peg.2311 and peg.2312 and peg.2313 | -
rxn05199: Uridine ion-coupled transport | H+ [extracellular] + Uridine [extracellular] <=> H+ [cytosol] + Uridine [cytosol] | several | - | (peg.2198 and peg.836) or (peg.2541 and peg.836) | -
rxn05158: sn-Glycerol ABC transport | H2O [cytosol] + ATP [cytosol] + Glycerol-3-phosphate [extracellular] => ADP [cytosol] + Phosphate [cytosol] + H+ [cytosol] + Glycerol-3-phosphate [cytosol] | several | 3.6.3.20, 7.6.2.j | peg.1864 and peg.1865 and peg.1866 and peg.1867 | -
rxn00086: glutathione:NADP+ oxidoreductase | NADP + 2 GSH <=> NADPH + H+ + Oxidized glutathione | cytosol | 1.8.1.7 | peg.3077 | -
rxn05596: potassium transport out via proton antiport | H+ [extracellular] + K+ [cytosol] <=> H+ [cytosol] + K+ [extracellular] | several | 2.A.37.-.- | (peg.3009 and peg.3010) or (peg.3061) | -
rxn03246: (S)-Hydroxyoctanoyl-CoA:NAD+ oxidoreductase | NAD + (S)-Hydroxyoctanoyl-CoA <=> NADH + H+ + 3-Oxooctanoyl-CoA | cytosol | 1.1.1.35 | (peg.1345) or (peg.3060) | -
rxn05248: FACOAL150(anteiso) | ATP + CoA + H+ + fa4 => PPi + AMP + fa4coa | cytosol | 6.2.1.3 | (peg.119) or (peg.2225) or (peg.2531) or (peg.2659) or (peg.3133) | -
rxn04750: (S)-3-hydroxyacyl-CoA:NAD+ oxidoreductase | NAD + (3S)-3-Hydroxyadipyl-CoA <=> NADH + H+ + 3-Oxoadipyl-CoA | cytosol | 1.1.1.35 | (peg.1345) or (peg.3060) | -
rxn03242: (S)-3-Hydroxydodecanoyl-CoA:NAD+ oxidoreductase | NAD + (S)-3-Hydroxydodecanoyl-CoA <=> NADH + H+ + 3-Oxododecanoyl-CoA | cytosol | 1.1.1.35 | (peg.1345) or (peg.3060) | -
rxn05539: Dipeptide transport via ABC system (cgly) | H2O [cytosol] + ATP [cytosol] + Cys-Gly [extracellular] => ADP [cytosol] + Phosphate [cytosol] + H+ [cytosol] + Cys-Gly [cytosol] | several | 3.6.3.23, 3.A.1.5.- | (peg.127) or (peg.129) or (peg.1382 and peg.1383 and peg.1384 and peg.1385 and peg.1386) or (peg.462) | -
rxn05249: FACOAL150(ISO) | ATP + CoA + H+ + fa3 => PPi + AMP + fa3coa | cytosol | 6.2.1.3 | (peg.119) or (peg.2225) or (peg.2531) or (peg.2659) or (peg.3133) | -
rxn05200: Thymidine ion-coupled transport | H+ [extracellular] + Thymidine [extracellular] <=> H+ [cytosol] + Thymidine [cytosol] | several | - | (peg.2198 and peg.836) or (peg.2541 and peg.836) | -
rxn01486: trans,trans-Farnesyl-diphosphate:isopentenyl-diphosphate | Isopentenyldiphosphate + Farnesyldiphosphate => PPi + Geranylgeranyl diphosphate | cytosol | 2.5.1.29 | (peg.1212) or (peg.3295) | -
rxn05287: GGTT | Isopentenyldiphosphate + Geranylgeranyl diphosphate => PPi + pendp | cytosol | 2.5.1.81 | (peg.1212) or (peg.3295) | -
rxn03892: PPTT | Isopentenyldiphosphate + pendp => PPi + all-trans-Hexaprenyl diphosphate | cytosol | 2.5.1.33 | (peg.1212) or (peg.3295) | -
rxn03891: trans-hexaprenyltranstransferase | Isopentenyldiphosphate + all-trans-Hexaprenyl diphosphate => PPi + all-trans-Heptaprenyl diphosphate | cytosol | 2.5.1.30 | (peg.1212) or (peg.3295) | -
rxn12008 | Isopentenyldiphosphate + all-trans-Heptaprenyl diphosphate => PPi + Farnesylfarnesylgeraniol | cytosol | 2.5.1.- | (peg.1212) or (peg.3295) | -
rxn08333: 1,4-dihydroxy-2-naphthoate octaprenyltransferase | H+ + 1-4-Dihydroxy-2-naphthoate + Farnesylfarnesylgeraniol => CO2 + PPi + 2-Demethylmenaquinol 8 | cytosol | 2.5.1.74 | peg.2824 | -
rxn05429: 12-methyl-tridecanoyl-ACP:malonyl-[acyl-carrier-protein] C-acyltransferase (decarboxylating) | H+ + Malonyl-acyl-carrierprotein- + 12-methyl-tridecanoyl-ACP => CO2 + ACP + 14-methyl-3-oxo-pentadecanoyl-ACP | cytosol | 2.3.1.0 | peg.2254 and peg.2258 | -